Terpenoid backbone biosynthesis in an organism or community that the file does not name
Subsystem of 1496.6001.PATRIC.KEGGprot.bhi (csbl/cdifficile_diet_interactions), a genome-scale metabolic model of an organism or community that the file does not name. It holds 16 reactions and 14 genes.
The model file names no subsystems; reactions are grouped by the subsystem or pathway that their identifiers have in BiGG, VMH, KEGG or MetaCyc, so a group may be only a fragment of its pathway.
Gene identifiers with a prefix, such as cdf:CD630_00480, appear to be sequence matches in KEGG and can belong to other species.

reaction | equation | compartment | EC | gene rule | PMID
rxn28646_c: 2-C-methyl-D-erythritol 2,4-cyclodiphosphate synthase | 2-C-methyl-D-erythritol2-4-cyclodiphosphate + CMP → 2-phospho-4--cytidine5-diphospho-2-C-methyl-D-erythritol | cytosol | 4.6.1.12 | cdf:CD630_00480 | -
rxn27525_c: Cdp-Me Kinase | 4--cytidine5-diphospho-2-C-methyl-D-erythritol + ATP ⇌ ADP + H+ + 2-phospho-4--cytidine5-diphospho-2-C-methyl-D-erythritol | cytosol | 2.7.1.148 | cdf:CD630_35660 | -
rxn32619_c: (E)-4-hydroxy-3-methylbut-2-en-1-yl-diphosphate:oxidized ferredoxin | 2 H+ + 2-C-methyl-D-erythritol2-4-cyclodiphosphate + 2 Reducedferredoxin ⇌ 1-Hydroxy-2-methyl-2-butenyl 4-diphosphate + H2O + 2 Oxidizedferredoxin | cytosol | 1.17.7.1 | cdf:CD630_21280 | -
rxn26481_c: (E)-4-hydroxy-3-methylbut-2-en-1-yl diphosphate reductase | NADH + H+ + 1-Hydroxy-2-methyl-2-butenyl 4-diphosphate → H2O + NAD + DMAPP | cytosol | 1.17.1.2 | sth:STH1670 or cdf:CD630_18180 or tfr:BR63_04245 | -
rxn19936_c: Isopentenylpyrophosphate Isomerase | Isopentenyldiphosphate ⇌ DMAPP | cytosol | 5.3.3.2 | mcol:MCOLE_v1c04920 | -
rxn38135_c: (2E,6E)-farnesyl diphosphate synthetase | Isopentenyldiphosphate + DMAPP → PPi + H+ + Geranyldiphosphate | cytosol | 2.5.1.1 | cdf:CD630_12050 | -
rxn38104_c: (2E,6E)-farnesyl diphosphate synthase | Geranyldiphosphate + Isopentenyldiphosphate → PPi + H+ + Farnesyldiphosphate | cytosol | 2.5.1.10 | cdf:CD630_12050 | -
rxn29019_c: Heppp Synthase | 4 Isopentenyldiphosphate + Farnesyldiphosphate → all-trans-Heptaprenyl diphosphate + 4 PPi + 4 H+ | cytosol | 2.5.1.30 | cdf:CD630_32720 or sth:STH903 | -
rxn38099_c: Trans,Trans-Farnesyl-Diphosphate:Isopentenyl-Diphosphate Farnesyltranstransferase | Isopentenyldiphosphate + Farnesyldiphosphate → Geranylgeranyl diphosphate + PPi + H+ | cytosol | 2.5.1.29 | cdf:CD630_12050 | -
rxn09345_c: Undecaprenyl diphosphate synthase | 8 Isopentenyldiphosphate + Farnesyldiphosphate → 8 PPi + 8 H+ + Bactoprenyl diphosphate | cytosol | 2.5.1.31 | - | -
rxn19956_c: (E)-4-hydroxy-3-methylbut-2-en-1-yl diphosphate reductase | NADPH + H+ + 1-Hydroxy-2-methyl-2-butenyl 4-diphosphate → H2O + NADP + Isopentenyldiphosphate | cytosol | 1.17.1.2 | sth:STH1670 or cdf:CD630_18180 or tfr:BR63_04245 | -
rxn32376_c: Di-Trans,Poly-Cis-Decaprenyl-Diphosphate:Isopentenyl-Diphosphate | trans,trans,cis-Geranylgeranyl diphosphate + 7 Isopentenyldiphosphate → 7 PPi + 7 H+ + Bactoprenyl diphosphate | cytosol | 2.5.1.31 | cdf:CD630_27620 or cdf:CD630_21360 | -
rxn20839_c: Isopentenyl Phosphate Kinase | ATP + H+ + Isopentenyl phosphate ⇌ ADP + Isopentenyldiphosphate | cytosol | 2.7.4.-, 2.7.4.26 | - | -
rxn19646_c: 1-Deoxy-D-xylulose-5-phosphate isomeroreductase | 2-C-methyl-D-erythritol4-phosphate + NADP ⇌ 1-deoxy-D-xylulose5-phosphate + NADPH + H+ | cytosol | 1.1.1.267 | psim:KR76_10670 or cdf:CD630_21300 | -
rxn01607_c: ATP:(R)-mevalonate 5-phosphotransferase | Mevalonic acid + ATP ⇌ 5-phosphomevalonate + ADP + H+ | cytosol | 2.7.1.36 | - | -
rxn01500_c: (R)-Mevalonate:NAD+ oxidoreductase (CoA-acetylating) | Mevalonic acid + 2 NAD + CoA ⇌ 2 NADH + 2 H+ + HMG-CoA | cytosol | 1.1.1.88 | - | -